resorcinol degradation in Nostoc punctiforme
Subsystem of Nostoc-punctiforme (paromita98/RECONSTRUCTION-OF-GENOME-SCALE-METABOLIC-MODEL), a genome-scale metabolic model of Nostoc punctiforme. It holds 3 reactions and 3 genes.

1. 3-oxoadipate:NAD+ oxidoreductase, EC 1.3.1.32
   H+ + NADH + Maleylacetate -> NAD + 3-Oxoadipate  (cytosol)
   Genes: NC_010628_1_1438454_1439893 or NC_010628_1_5750483_5749086 or NC_010628_1_6551377_6552798

2. 3-oxoadipate:NADP+ oxidoreductase, EC 1.3.1.32
   H+ + NADPH + Maleylacetate -> NADP + 3-Oxoadipate  (cytosol)
   Genes: NC_010628_1_1438454_1439893 or NC_010628_1_5750483_5749086 or NC_010628_1_6551377_6552798

3. maleylacetate reductase, EC 1.3.1.32
   H+ + NADH + 5-Methylmaleylacetate -> NAD + 2-Methyl-3-oxoadipate  (cytosol)
   Genes: NC_010628_1_1438454_1439893 or NC_010628_1_5750483_5749086 or NC_010628_1_6551377_6552798